One subsystem of 1408283.5 (emmamglass/PATHGENN), a genome-scale metabolic model of Clostridium botulinum CDC_1436: 4 reactions and 5 genes.
The model file names no subsystems; reactions are grouped by the subsystem or pathway that their identifiers have in BiGG, VMH, KEGG or MetaCyc, so a group may be only a fragment of its pathway.
Identifiers like cbi:CLJ_B1148 are KEGG genes, often of other species, which seem to stand in for this genome's matching genes.

reaction | equation | compartment | EC | gene rule | PMID
2,5-dioxopentanoate:NADP+ 5-oxidoreductase | 2,5-Dioxopentanoate + H2O + NADP <-> NADPH + 2-Oxoglutarate + 2 H+ | cytosol | 1.2.1.26, 1.2.1.3 | cbi:CLJ_B1148 | -
Ribulose Phosphate 3 Epimerase | L-ribulose-5-phosphate <-> L-Xylulose 5-phosphate | cytosol | 5.-.-.-, 5.1.3.1, 5.1.3.22 | pmi:PMT9312_1348 | -
GALU | UTP + Glucose-1-phosphate <-> PPi + UDP-glucose | cytosol | 2.7.7.9 | cbi:CLJ_B3379 | -
2,3-cis-polyol(DPN) dehydrogenase (C3-5) | Xylitol + NAD <-> D-Lyxulose + NADH + H+ | cytosol | 1.1.1.9 | cbi:CLJ_B3725 or cbi:CLJ_B2345 | -

Genes: cbi:CLJ_B1148, pmi:PMT9312_1348, cbi:CLJ_B3379, cbi:CLJ_B3725, cbi:CLJ_B2345

Subsystem: Pentose and glucuronate interconversions